AGORA2 Staphylococcus aureus M1531: Nucleotide interconversion
Organism: Staphylococcus aureus M1531
67 reactions and 30 genes.

1. 2,3-Cyclic UMP 3-nucleotidohydrolase, EC 3.1.4.16
   2,3-cyclic UMP(1-) + Water → 3-UMP(2-) + proton  (cytosol)
   Genes: UEG_RS08030 or UEG_RS04135

2. 2,3-Cyclic CMP 3-nucleotidohydrolase, EC 3.1.4.16
   2,3-Cyclic CMP + Water → 3-cmp + proton  (cytosol)
   Genes: UEG_RS04135 or UEG_RS08030

3. 2,3-Cyclic AMP 3-nucleotidohydrolase, EC 3.1.4.16
   2,3-Cyclic AMP + Water → 3-AMP(2-) + proton  (cytosol)
   Genes: UEG_RS04135 or UEG_RS08030

4. 2,3-Cyclic GMP 3-nucleotidohydrolase, EC 3.1.4.16
   2,3-Cyclic GMP + Water → 3-GMP + proton  (cytosol)
   Genes: UEG_RS08030 or UEG_RS04135

5. Adenylate Kinase, EC 2.7.4.3
   AMP + ATP ⇌ 2 ADP  (cytosol)
   Genes: 1158500.3.1974_17.peg

6. adenylate kinase (Inorganic triphosphate), EC 2.7.4.3
   AMP + triphosphate(5-) ⇌ ADP + Diphosphate  (cytosol)
   Genes: UEG_RS13980

7. Adentylate Kinase (GTP), EC 2.7.4.10, 2.7.4.4
   AMP + GTP ⇌ ADP + GDP  (cytosol)
   Genes: 1158500.3.1974_17.peg

8. Adenylate Cyclase, EC 4.6.1.1
   ATP → 3,5-cyclic AMP(1-) + Diphosphate  (cytosol)
   Genes: UEG_RS07930 or UEG_RS07930

9. ADPribose Diphosphatase, EC 3.6.1.13
   ADPribose + Water → AMP + 2 proton + alpha-D-Ribose 5-phosphate  (cytosol)
   Genes: UEG_RS10365

10. 3, 5-Bisphosphate Nucleotidase, EC 3.1.3.7, 3.1.3.97
   Water + adenosine 3,5-bismonophosphate(4-) → AMP + hydrogenphosphate  (cytosol)

11. ATPcytidine 5-Phosphotransferase, EC 2.7.1.213, 2.7.1.48
   ATP + Cytidine → ADP + CMP + proton  (cytosol)
   Genes: UEG_RS10905

12. cytidine kinase (GTP), EC 2.7.1.213, 2.7.1.48
   Cytidine + GTP → CMP + GDP + proton  (cytosol)
   Genes: UEG_RS10905

13. Cytidylate Kinase (CMP), EC 2.7.4.14, 2.7.4.25
   ATP + CMP ⇌ ADP + CDP  (cytosol)
   Genes: UEG_RS10255

14. adenylate kinase (CTP)
   AMP + CTP ⇌ ADP + CDP  (cytosol)
   Genes: 1158500.3.1974_17.peg

15. Nucleoside-Diphosphate Kinase (ATP:CDP), EC 2.7.4.6
   ATP + CDP ⇌ ADP + CTP  (cytosol)
   Genes: UEG_RS10215

16. ribonucleoside-triphosphate reductase (CTP), EC 1.17.4.2
   CTP + Reduced thioredoxin → dCTP + Water + Oxidized thioredoxin  (cytosol)
   Genes: UEG_RS15880

17. adenylate kinase (dCTP)
   AMP + dCTP ⇌ ADP + dCDP  (cytosol)
   Genes: 1158500.3.1974_17.peg

18. Cytidylate Kinase (dCMP), EC 2.7.4.13, 2.7.4.14, 2.7.4.25
   ATP + dCMP ⇌ ADP + dCDP  (cytosol)
   Genes: UEG_RS10255

19. Nucleoside-Diphosphate Kinase (ATP:dCDP), EC 2.7.4.6
   ATP + dCDP ⇌ ADP + dCTP  (cytosol)
   Genes: UEG_RS10215

20. Ribonucleoside-Diphosphate Reductase (CDP), EC 1.17.4.1
   CDP + Reduced thioredoxin → dCDP + Water + Oxidized thioredoxin  (cytosol)
   Genes: UEG_RS06935 and UEG_RS06945 and UEG_RS06940

21. Deoxyuridine Kinase (ATP:Deoxyuridine), EC 2.7.1.145, 2.7.1.21
   ATP + Deoxyuridine → ADP + dUMP + proton  (cytosol)
   Genes: UEG_RS13440

22. Thymidylate Synthase, EC 2.1.1.45
   dUMP + 5,10-Methylenetetrahydrofolate → 7,8-Dihydrofolate + dTMP  (cytosol)
   Genes: 1158500.3.1195_20.peg

23. DTMP Kinase, EC 2.7.4.12, 2.7.4.13, 2.7.4.9
   ATP + dTMP → ADP + dTDP  (cytosol)
   Genes: UEG_RS05655

24. adenylate kinase (dTTP)
   AMP + dTTP ⇌ ADP + dTDP  (cytosol)
   Genes: 1158500.3.1974_17.peg

25. Nucleoside-Diphosphate Kinase (ATP:dTDP), EC 2.7.4.6
   ATP + dTDP ⇌ ADP + dTTP  (cytosol)
   Genes: UEG_RS10215

26. Deoxyuridine Phosphorylase, EC 2.4.2.1, 2.4.2.2, 2.4.2.3, 2.4.2.4
   Deoxyuridine + hydrogenphosphate ⇌ 2-Deoxy-D-ribose 1-phosphate + uracil  (cytosol)
   Genes: (UEG_RS04090 or UEG_RS13535) or UEG_RS13525

27. Inosine hydrolase, EC 3.2.2.8
   Water + Inosine → Hypoxanthine + D-ribose  (cytosol)
   Genes: UEG_RS04615

28. Nucleoside-Diphosphate Kinase (ATP:GDP), EC 2.7.4.6
   ATP + GDP ⇌ ADP + GTP  (cytosol)
   Genes: UEG_RS10215

29. Nucleoside-Diphosphate Kinase (ATP:UDP), EC 2.7.4.6
   ATP + UDP ⇌ ADP + UTP  (cytosol)
   Genes: 1158500.3.1235_16.peg

30. CTP Synthase (NH3), EC 6.3.4.2
   ATP + Ammonium + UTP → ADP + CTP + 2 proton + hydrogenphosphate  (cytosol)
   Genes: UEG_RS13480

31. UTPcytidine 5-phosphotransferase, EC 2.7.1.48
   Cytidine + UTP → CMP + proton + UDP  (cytosol)
   Genes: UEG_RS10905

32. ribonucleoside-triphosphate reductase (UTP), EC 1.17.4.2
   Reduced thioredoxin + UTP → dUTP + Water + Oxidized thioredoxin  (cytosol)
   Genes: UEG_RS15880

33. adenylate kinase (dUTP)
   AMP + dUTP ⇌ ADP + dUDP  (cytosol)
   Genes: 1158500.3.1974_17.peg

34. Nucleoside-Diphosphate Kinase (ATP:dUDP), EC 2.7.4.6
   ATP + dUDP ⇌ ADP + dUTP  (cytosol)
   Genes: UEG_RS10215

35. Uridine triphosphate:AMP phosphotransferase, EC 2.7.4.10
   AMP + UTP ⇌ ADP + UDP  (cytosol)
   Genes: 1158500.3.1974_17.peg

36. 5-Nucleotidase (AMP), EC 3.1.3.5
   AMP + Water → Adenosine + hydrogenphosphate  (cytosol)
   Genes: UEG_RS16480

37. Purine-Nucleoside Phosphorylase (Adenosine), EC 2.4.2.1
   Adenosine + hydrogenphosphate ⇌ Adenine + alpha-D-Ribose 1-phosphate  (cytosol)
   Genes: UEG_RS13535 or UEG_RS04090

38. Purine-Nucleoside Phosphorylase (Xanthosine), EC 2.4.2.-, 2.4.2.1
   hydrogenphosphate + xanthosine ⇌ alpha-D-Ribose 1-phosphate + Xanthine  (cytosol)
   Genes: UEG_RS13535 or UEG_RS04090

39. Ribonucleoside-Diphosphate Reductase (ADP), EC 1.17.4.1
   ADP + Reduced thioredoxin → dADP + Water + Oxidized thioredoxin  (cytosol)
   Genes: UEG_RS06935 and UEG_RS06945 and UEG_RS06940

40. adenylate kinase (dATP)
   AMP + dATP ⇌ ADP + dADP  (cytosol)
   Genes: 1158500.3.1974_17.peg

41. guanylate kinase (GMPdATP), EC 2.7.4.8
   dATP + GMP ⇌ dADP + GDP  (cytosol)
   Genes: UEG_RS08950

42. Nucleoside-Diphosphate Kinase (ATP:dADP), EC 2.7.4.6
   ATP + dADP ⇌ ADP + dATP  (cytosol)
   Genes: UEG_RS10215

43. ATP:AMP Phosphotransferase Ec:2.7.4.11
   ATP + dAMP(2-) ⇌ ADP + dADP  (cytosol)
   Genes: UEG_RS13980

44. Ribonucleoside-Diphosphate Reductase (GDP), EC 1.17.4.1
   GDP + Reduced thioredoxin → dGDP + Water + Oxidized thioredoxin  (cytosol)
   Genes: UEG_RS06940 and UEG_RS06945 and UEG_RS06935

45. adenylate kinase (dGTP)
   AMP + dGTP ⇌ ADP + dGDP  (cytosol)
   Genes: 1158500.3.1974_17.peg

46. Deoxyguanylate Kinase (dGMP:ATP), EC 2.7.4.12, 2.7.4.13, 2.7.4.8
   ATP + dGMP ⇌ ADP + dGDP  (cytosol)
   Genes: UEG_RS08950

47. Nucleoside-Diphosphate Kinase (ATP:dGDP), EC 2.7.4.6
   ATP + dGDP ⇌ ADP + dGTP  (cytosol)
   Genes: UEG_RS10215

48. Ribonucleoside-Diphosphate Reductase (UDP), EC 1.17.4.1
   Reduced thioredoxin + UDP → dUDP + Water + Oxidized thioredoxin  (cytosol)
   Genes: UEG_RS06935 and UEG_RS06945 and UEG_RS06940

49. ribonucleoside-triphosphate reductase (ATP), EC 1.17.4.2
   ATP + Reduced thioredoxin → dATP + Water + Oxidized thioredoxin  (cytosol)
   Genes: UEG_RS15880

50. ribonucleoside-triphosphate reductase (GTP), EC 1.17.4.2
   GTP + Reduced thioredoxin → dGTP + Water + Oxidized thioredoxin  (cytosol)
   Genes: UEG_RS15880

51. Thymidine Kinase (ATP:Thymidine), EC 2.7.1.145, 2.7.1.21
   ATP + Thymidine → ADP + dTMP + proton  (cytosol)
   Genes: UEG_RS13440

52. uridylate kinase (UMP), EC 2.7.4.22
   ATP + UMP → ADP + UDP  (cytosol)

53. Adenylosuccinate Synthase, EC 6.3.4.4
   L-aspartate + GTP + IMP → N6-(1,2-Dicarboxyethyl)-AMP + GDP + 2 proton + hydrogenphosphate  (cytosol)
   Genes: 1158500.3.2472.peg

54. ITPcytidine 5-phosphotransferase, EC 2.7.4.14
   Cytidine + ITP(3-) → CMP + proton + IDP(3-)  (cytosol)
   Genes: UEG_RS10255

55. Nucleoside-Diphosphate Kinase (ATP:IDP), EC 2.7.4.6
   ATP + IDP(3-) ⇌ ADP + ITP(3-)  (cytosol)
   Genes: UEG_RS10215

56. Deoxyadenosine Kinase, EC 2.7.1.145, 2.7.1.74, 2.7.1.76
   ATP + 2-deoxyadenosine → ADP + dAMP(2-) + proton  (cytosol)
   Genes: (UEG_RS06085 or UEG_RS06090) and (UEG_RS06085 or UEG_RS06090)

57. 5-Nucleotidase (dAMP), EC 3.1.3.5, 3.1.3.89
   dAMP(2-) + Water → 2-deoxyadenosine + hydrogenphosphate  (cytosol)
   Genes: UEG_RS16480

58. Guanylate Kinase (GMP:ATP), EC 2.7.4.8
   ATP + GMP ⇌ ADP + GDP  (cytosol)
   Genes: UEG_RS08950

59. GMP Reductase, EC 1.7.1.7
   GMP + 2 proton + Nicotinamide adenine dinucleotide phosphate - reduced → IMP + Nicotinamide adenine dinucleotide phosphate + Ammonium  (cytosol)
   Genes: 1158500.3.1108.peg

60. IMP Dehydrogenase, EC 1.1.1.205
   Water + IMP + Nicotinamide adenine dinucleotide → proton + Nicotinamide adenine dinucleotide - reduced + Xanthosine 5-phosphate  (cytosol)
   Genes: 1158500.3.257_21.peg

61. GMP Synthase, EC 6.3.5.2
   ATP + L-glutamine + Water + Xanthosine 5-phosphate → AMP + L-glutamate + GMP + 2 proton + Diphosphate  (cytosol)
   Genes: 1158500.3.256_17.peg

62. 5-Nucleotidase (GMP), EC 3.1.3.5
   GMP + Water → Guanosine + hydrogenphosphate  (cytosol)
   Genes: UEG_RS16480

63. Guanosine ribohydrolase, EC 3.2.2.1
   Guanosine + Water → Guanine + D-ribose  (cytosol)
   Genes: UEG_RS04615

64. 5-Nucleotidase (XMP), EC 3.1.3.5
   Water + Xanthosine 5-phosphate → hydrogenphosphate + xanthosine  (cytosol)
   Genes: UEG_RS16480

65. Xanthosine hydrolase, EC 3.2.2.8
   Water + xanthosine → D-ribose + Xanthine  (cytosol)
   Genes: UEG_RS04615

66. 5-Nucleotidase (dGMP), EC 3.1.3.5, 3.1.3.89
   dGMP + Water → Deoxyguanosine + hydrogenphosphate  (cytosol)
   Genes: UEG_RS16480

67. ATP:Deoxyguanosine 5-Phosphotransferase, EC 2.7.1.113
   ATP + Deoxyguanosine → ADP + dGMP + proton  (cytosol)
   Genes: (UEG_RS06090 or UEG_RS06085) and (UEG_RS06085 or UEG_RS06090)